Methane metabolism in Anaeromyxobacter dehalogenans 2CP-1
Subsystem of KBase model GCF_000022145.1, a genome-scale metabolic model of Anaeromyxobacter dehalogenans 2CP-1. It holds 4 reactions and 4 genes.
The model file names no subsystems; reactions are grouped by the subsystem or pathway that their identifiers have in BiGG, VMH, KEGG or MetaCyc, so a group may be only a fragment of its pathway.

1. Coenzyme B:coenzyme M:methanophenazine oxidoreductase (rxn03126_c0), EC 1.8.98.1
   H+ + CoM-S-S-CoB + Dihydromethanophenazine -> CoM + HTP + Methanophenazine  (cytosol)
   Genes: A2CP1_RS21725

2. ATP:D-fructose-6-phosphate 1-phosphotransferase (rxn00545_c0), EC 2.7.1.11
   ATP + D-fructose-6-phosphate <-> ADP + H+ + D-fructose-1,6-bisphosphate  (cytosol)
   Genes: A2CP1_RS09395

3. D-Fructose-1,6-bisphosphate 1-phosphohydrolase (rxn00549_c0), EC 3.1.3.11
   H2O + D-fructose-1,6-bisphosphate -> Phosphate + D-fructose-6-phosphate  (cytosol)
   Genes: A2CP1_RS11600

4. D-fructose-1,6-bisphosphate D-glyceraldehyde-3-phosphate-lyase (glycerone-phosphate-forming) (rxn00786_c0), EC 4.1.2.13
   D-fructose-1,6-bisphosphate <-> Glycerone-phosphate + Glyceraldehyde3-phosphate  (cytosol)
   Genes: A2CP1_RS07240

Genes: A2CP1_RS09395, A2CP1_RS11600, A2CP1_RS07240, A2CP1_RS21725